AGORA2 Bifidobacterium asteroides Hma3: Cell wall biosynthesis
Organism: Bifidobacterium asteroides Hma3
47 reactions and 16 genes.

1. CDP-glycerol polyglycerophosphate glycerophosphotransferase (CDPGLYCGPT)
   N-Acetyl-beta-D-mannosaminyl-1,4-N-acetyl-D- glucosaminyldiphosphoundecaprenol + 45 CDPglycerol <-> 45 CMP + 45 H+ + Prenol-45n teichoic acid  (cytosol)
   MetaNetX MNXR28650

2. D-alanine-polyphosphoribitol ligase (ALAPGPL)
   45 D-alanine + 45 ATP + Prenol-45n teichoic acid -> 45 AMP + 45 H2O + 45 Diphosphate + Prenol-45n teichoic acid-alanine substituted  (cytosol)
   MetaNetX MNXR28649

3. Teichoic acid D-alanine substituted export (TECAAE)
   Peptidoglycan polymer (n-1 subunits) + Prenol-45n teichoic acid-alanine substituted <-> glycerol teichoic acid (n=45), linked, D-ala substituted + Undecaprenyl phosphate  (cytosol)
   Genes: unknown gene and (JF71_RS01290 or JF71_RS04555)
   MetaNetX MNXR28654

4. UDP-N-acetylglucosamine:undecaprenylphosphate N-acetylglucosamine -1-phosphate transferase (ACGAMT), EC 2.7.8.33
   UDP-N-acetyl-alpha-D-glucosamine(2-) + Undecaprenyl phosphate -> UMP + Undecaprenyl diphospho N-acetyl-glucosamine  (cytosol)
   Genes: JF71_RS06250
   MetaNetX MNXR81467

5. Minor teichoic acid synthesis (n=30) (TECA4S)
   H2O + 30 UDP-N-acetyl-D-galactosamine(2-) + 30 UDPglucose <-> minor teichoic acid (acetylgalactosamine glucose phosphate, n=30) + 30 UDP + 30 UMP  (cytosol)
   MetaNetX MNXR84311

6. phospho-N-acetylmuramoyl-pentapeptide-transferase (gamma-glutamate) (PAPPT2), EC 2.7.8.13
   UDP-N-acetylmuramoyl-L-alanyl-gamma-D-glutamyl-L-lysyl-D-alanyl-D-alanine + Undecaprenyl phosphate -> Undecaprenyl-diphospho-N-acetylmuramoyl-L-alanyl-gamma-D-glutamyl-L-lysyl-D-alanyl-D-alanine + UMP  (cytosol)
   Genes: JF71_RS02755
   MetaNetX MNXR55822

7. UDP-N-acetylglucosamine-N-acetylmuramyl-(pentapeptide)pyrophosphoryl-undecaprenol N-acetylglucosamine transferase (UAGPT2), EC 2.4.1.227
   Undecaprenyl-diphospho-N-acetylmuramoyl-L-alanyl-gamma-D-glutamyl-L-lysyl-D-alanyl-D-alanine + UDP-N-acetyl-alpha-D-glucosamine(2-) -> H+ + Undecaprenyl-diphospho-N-acetylmuramoyl-(N-acetylglucosamine)-L-alanyl-gamma-D-glutamyl-L-lysyl-D-alanyl-D-alanine + UDP  (cytosol)
   Genes: JF71_RS02770
   MetaNetX MNXR55984

8. glutamine synthetase (uaaGgla) (GLNSP2), EC 6.3.1.2
   ATP + Ammonium + Undecaprenyl-diphospho-N-acetylmuramoyl-(N-acetylglucosamine)-L-alanyl-gamma-D-glutamyl-L-lysyl-D-alanyl-D-alanine -> ADP + H+ + phosphate + Undecaprenyl-diphospho-N-acetylmuramoyl-(N-acetylglucosamine)-L-alanyl-D-isoglutaminyl-L-lysyl-D-alanyl-D-alanine  (cytosol)
   Genes: JF71_RS05315 or JF71_RS02670
   MetaNetX MNXR83020

9. phospho-N-acetylmuramoyl-pentapeptide-transferase (meso-2,6-diaminopimelate) (PAPPT3), EC 2.7.8.13
   Undecaprenyl phosphate + UDP-N-acetylmuramoyl-L-alanyl-D-glutamyl-meso-2,6-diaminopimeloyl-D-alanyl-D-alanine -> Undecaprenyl-diphospho-N-acetylmuramoyl-L-alanyl-D-glutamyl-meso-2,6-diaminopimeloyl-D-alanyl-D-alanine + UMP  (cytosol)
   Genes: JF71_RS02755
   MetaNetX MNXR4101

10. UDP-N-acetylglucosamine-N-acetylmuramyl-(pentapeptide)pyrophosphoryl-undecaprenol N-acetylglucosamine transferase (UAGPT3), EC 2.4.1.227
   UDP-N-acetyl-alpha-D-glucosamine(2-) + Undecaprenyl-diphospho-N-acetylmuramoyl-L-alanyl-D-glutamyl-meso-2,6-diaminopimeloyl-D-alanyl-D-alanine -> H+ + Undecaprenyl-diphospho-N-acetylmuramoyl-(N-acetylglucosamine)-L-ala-D-glu-meso-2,6-diaminopimeloyl-D-ala-D-ala + UDP  (cytosol)
   Genes: JF71_RS02770
   MetaNetX MNXR55985

11. glutamine synthetase (uaagmda) (GLNSP3), EC 6.3.1.2
   ATP + Ammonium + Undecaprenyl-diphospho-N-acetylmuramoyl-(N-acetylglucosamine)-L-ala-D-glu-meso-2,6-diaminopimeloyl-D-ala-D-ala -> ADP + H+ + phosphate + Undecaprenyl-diphospho-N-acetylmuramoyl-(N-acetylglucosamine)-L-alanyl-D-glutaminyl-meso-2,6-diaminopimeloyl-D-alanyl-D-alanine  (cytosol)
   Genes: JF71_RS02670 or JF71_RS05315
   MetaNetX MNXR83021

12. Peptidoglycan subunit synthesis (PEPGLY)
   Peptidoglycan polymer (n-1 subunits) + H+ + Undecaprenyl-diphospho-N-acetylmuramoyl-(N-acetylglucosamine)-L-ala-D-glu-meso-2,6-diaminopimeloyl-D-ala-D-ala -> Peptidoglycan polymer (n subunits) + CO2 + Undecaprenyl diphosphate  (cytosol)
   Genes: JF71_RS07975 or JF71_RS01910
   MetaNetX MNXR67415

13. undecaprenyl-diphosphatase (UDCPDP), EC 3.6.1.27
   H2O + Undecaprenyl diphosphate -> H+ + phosphate + Undecaprenyl phosphate  (cytosol)
   Genes: JF71_RS04130
   MetaNetX MNXR55989

14. Teichoic acid glucose substituted export (TECAGE)
   Peptidoglycan polymer (n-1 subunits) + Prenol-45n teichoic acid-glucose substituted <-> glycerol teichoic acid (n=45), linked, glucose substituted + Undecaprenyl phosphate  (cytosol)
   Genes: unknown gene and (JF71_RS04555 or JF71_RS01290)
   MetaNetX MNXR28653

15. Teichoic acid unsubstituted export (TECAUE)
   Peptidoglycan polymer (n-1 subunits) + Prenol-45n teichoic acid <-> glycerol teichoic acid (n=45), linked, unsubstituted + Undecaprenyl phosphate  (cytosol)
   Genes: unknown gene and (JF71_RS01290 or JF71_RS04555)
   MetaNetX MNXR28652

16. Polyglycerol-phosphate alpha-glucosyltransferase (PGPGT)
   Prenol-45n teichoic acid + 45 UDPglucose <-> 45 H+ + Prenol-45n teichoic acid-glucose substituted + 45 UDP  (cytosol)
   MetaNetX MNXR80491

17. glucosamine-1-phosphate N-acetyltransferase (G1PACT), EC 2.3.1.157
   Acetyl-CoA + D-Glucosamine 1-phosphate -> N-Acetyl-D-glucosamine 1-phosphate + CoA + H+  (cytosol)
   Genes: JF71_RS03545 and JF71_RS03545
   MetaNetX MNXR2417

18. glutamine synthetase (uaaAgld) (GLNSP1), EC 6.3.1.2
   ATP + Ammonium + Undecaprenyl-diphospho-N-acetylmuramoyl-(N-acetylglucosamine)-L-alanyl-D-glutamyl-L-lysyl-D-alanyl-D-alanine -> ADP + H+ + phosphate + Undecaprenyl-diphospho-N-acetylmuramoyl-(N-acetylglucosamine)-L-alanyl-D-glutaminyl-L-lysyl-D-alanyl-D-alanine  (cytosol)
   Genes: JF71_RS02670 or JF71_RS05315
   MetaNetX MNXR83019

19. isoheptadecanoyl-UDP-glucosyltransferase (monoglucosyl) (IHDUDPMG)
   1,2-Diisoheptadecanoyl-sn-glycerol + UDPglucose <-> H+ + Monoglucosyl-1,2 diisoheptadecanoylglycerol + UDP  (cytosol)
   MetaNetX MNXR80528

20. isoheptadecanoyl-UDP-glucosyltransferase (diglucosyl) (IHDUDPG)
   Monoglucosyl-1,2 diisoheptadecanoylglycerol + UDPglucose <-> Diglucosyl-1,2 diisoheptadecanoylglycerol + H+ + UDP  (cytosol)
   MetaNetX MNXR80519

21. isoheptadecanoyl-lipoteichoic acid synthesis (n=24), linked, unsubstituted (TECA1SI17), EC 2.7.8.12
   24 CDPglycerol + Diglucosyl-1,2 diisoheptadecanoylglycerol <-> 24 CMP + 24 H+ + Isoheptadecanoyllipoteichoic acid (n=24), linked, unsubstituted  (cytosol)
   MetaNetX MNXR28749

22. Isoheptadecanoyl-lipoteichoic acid synthesis n=24 linked glucose substituted (TECA2SI17)
   Isoheptadecanoyllipoteichoic acid (n=24), linked, unsubstituted + 24 UDPglucose <-> 24 H+ + Isoheptadecanoyllipoteichoic acid (n=24), linked, glucose substituted + 24 UDP  (cytosol)
   MetaNetX MNXR80537

23. Isoheptadecanoyl-lipoteichoic acid synthesis n=24 unlinked D-alanine substituted (TECA3SI17)
   24 D-alanine + 24 ATP + Isoheptadecanoyllipoteichoic acid (n=24), linked, unsubstituted -> 24 AMP + 24 H2O + Isoheptadecanoyllipoteichoic acid (n=24), linked, D-alanine substituted + 24 Diphosphate  (cytosol)
   MetaNetX MNXR28776

24. isoheptadecanoyl-lipoteichoic acid synthesis (n=24), linked, N-acetylglucosamine substituted (TECA5SI17), EC 2.7.8.-
   Isoheptadecanoyllipoteichoic acid (n=24), linked, unsubstituted + 24 UDP-N-acetyl-alpha-D-glucosamine(2-) <-> 24 H+ + Isoheptadecanoyllipoteichoic acid (n=24), linked, N-acetyl-D-glucosamine + 24 UDP  (cytosol)
   Genes: JF71_RS06250
   MetaNetX MNXR67457

25. phosphoglucosamine mutase (PGAMT), EC 5.4.2.10
   D-Glucosamine 1-phosphate <-> D-Glucosamine 6-phosphate  (cytosol)
   Genes: JF71_RS02150
   MetaNetX MNXR4183

26. Stearoyl-UDP-glucosyltransferase monoglucosyl (SUDPMGT)
   1,2-Diacyl-sn-glycerol (dioctadecanoyl, n-C18:0) + UDPglucose -> H+ + Monoglucosyl-1,2 distearoylglycerol + UDP  (cytosol)
   MetaNetX MNXR94335

27. Stearoyl-UDP-glucosyltransferase diglucosyl (SUDPDGT)
   Monoglucosyl-1,2 distearoylglycerol + UDPglucose -> Diglucosyl-1,2 distearoylglycerol + H+ + UDP  (cytosol)
   MetaNetX MNXR80518

28. stearoyl-lipoteichoic acid synthesis (n=24), linked, unsubstituted (TECA1S180), EC 2.7.8.12
   24 CDPglycerol + Diglucosyl-1,2 distearoylglycerol <-> 24 CMP + 24 H+ + Stearoyllipoteichoic acid (n=24), linked, unsubstituted  (cytosol)
   MetaNetX MNXR28748

29. Stearoyl-lipoteichoic acsd synthesis n=24 linked glucose substituted (TECA2S180)
   Stearoyllipoteichoic acid (n=24), linked, unsubstituted + 24 UDPglucose <-> 24 H+ + Stearoyllipoteichoic acid (n=24), linked, glucose substituted + 24 UDP  (cytosol)
   MetaNetX MNXR80536

30. Stearoyl-lipoteichoic acid synthesis n=24 unlinked D-alanine substituted (TECA3S180)
   24 D-alanine + 24 ATP + Stearoyllipoteichoic acid (n=24), linked, unsubstituted -> 24 AMP + 24 H2O + 24 Diphosphate + Stearoyllipoteichoic acid (n=24), linked, D-alanine substituted  (cytosol)
   MetaNetX MNXR28775

31. stearoyl-lipoteichoic acid synthesis (n=24), linked, N-acetylglucosamine substituted (TECA5S180), EC 2.7.8.-
   Stearoyllipoteichoic acid (n=24), linked, unsubstituted + 24 UDP-N-acetyl-alpha-D-glucosamine(2-) <-> 24 H+ + Stearoyllipoteichoic acid (n=24), linked, N-acetyl-D-glucosamine + 24 UDP  (cytosol)
   Genes: JF71_RS06250
   MetaNetX MNXR67456

32. anteisoheptadecanoyl-lipoteichoic acid synthesis (n=24), linked, unsubstituted (TECA1SAI17), EC 2.7.8.12
   24 CDPglycerol + Diglucosyl-1,2 dianteisoheptadecanoylglycerol <-> Anteisoheptadecanoyllipoteichoic acid (n=24), linked, unsubstituted + 24 CMP + 24 H+  (cytosol)
   MetaNetX MNXR28750

33. Anteisoheptadecanoyl-lipoteichoic acid synthesis n=24 linked glucose substituted (TECA2SAI17)
   Anteisoheptadecanoyllipoteichoic acid (n=24), linked, unsubstituted + 24 UDPglucose <-> Anteisoheptadecanoyllipoteichoic acid (n=24), linked, glucose substituted + 24 H+ + 24 UDP  (cytosol)
   MetaNetX MNXR80538

34. Anteisoheptadecanoyl-lipoteichoic acid synthesis n=24 unlinked D-alanine substituted (TECA3SAI17)
   Anteisoheptadecanoyllipoteichoic acid (n=24), linked, unsubstituted + 24 D-alanine + 24 ATP -> Anteisoheptadecanoyllipoteichoic acid (n=24), linked, D-alanine substituted + 24 AMP + 24 H2O + 24 Diphosphate  (cytosol)
   MetaNetX MNXR28777

35. anteisoheptadecanoyl-lipoteichoic acid synthesis (n=24), linked, N-acetylglucosamine substituted (TECA5SAI17), EC 2.7.8.-
   Anteisoheptadecanoyllipoteichoic acid (n=24), linked, unsubstituted + 24 UDP-N-acetyl-alpha-D-glucosamine(2-) <-> Anteisoheptadecanoyllipoteichoic acid (n=24), linked, N-acetyl-D-glucosamine + 24 H+ + 24 UDP  (cytosol)
   Genes: JF71_RS06250
   MetaNetX MNXR67458

36. myristoyl-lipoteichoic acid synthesis (n=24), linked, N-acetylglucosamine substituted (TECA5S140), EC 2.7.8.-
   Myristoyllipoteichoic acid (n=24), linked, unsubstituted + 24 UDP-N-acetyl-alpha-D-glucosamine(2-) <-> 24 H+ + Myristoyllipoteichoic acid (n=24), linked, N-acetyl-D-glucosamine + 24 UDP  (cytosol)
   Genes: JF71_RS06250
   MetaNetX MNXR67455

37. palmitoyl-lipoteichoic acid synthesis (n=24), linked, N-acetylglucosamine substituted (TECA5S160), EC 2.7.8.-
   Palmitoyllipoteichoic acid (n=24), linked, unsubstituted + 24 UDP-N-acetyl-alpha-D-glucosamine(2-) <-> 24 H+ + Palmitoyllipoteichoic acid (n=24), linked, N-acetyl-D-glucosamine + 24 UDP  (cytosol)
   Genes: JF71_RS06250
   MetaNetX MNXR67454

38. anteisopentadecanoyl-lipoteichoic acid synthesis (n=24), linked, N-acetylglucosamine substituted (TECA5SAI15), EC 2.7.8.-
   Anteisopentadecanoyllipoteichoic acid (n=24), linked, unsubstituted + 24 UDP-N-acetyl-alpha-D-glucosamine(2-) <-> Anteisopentadecanoyllipoteichoic acid (n=24), linked, N-acetyl-D-glucosamine + 24 H+ + 24 UDP  (cytosol)
   Genes: JF71_RS06250
   MetaNetX MNXR67461

39. isotetradecanoyl-lipoteichoic acid synthesis (n=24), linked, N-acetylglucosamine substituted (TECA5SI14), EC 2.7.8.-
   Isotetradecanoyllipoteichoic acid (n=24), linked, unsubstituted + 24 UDP-N-acetyl-alpha-D-glucosamine(2-) <-> 24 H+ + Isotetradecanoyllipoteichoic acid (n=24), linked, N-acetyl-D-glucosamine + 24 UDP  (cytosol)
   Genes: JF71_RS06250
   MetaNetX MNXR67459

40. isopentadecanoyl-lipoteichoic acid synthesis (n=24), linked, N-acetylglucosamine substituted (TECA5SI15), EC 2.7.8.-
   Isopentadecanoyllipoteichoic acid (n=24), linked, unsubstituted + 24 UDP-N-acetyl-alpha-D-glucosamine(2-) <-> 24 H+ + Isopentadecanoyllipoteichoic acid (n=24), linked, N-acetyl-D-glucosamine + 24 UDP  (cytosol)
   Genes: JF71_RS06250
   MetaNetX MNXR67460

41. isohexadecanoyl-lipoteichoic acid synthesis (n=24), linked, N-acetylglucosamine substituted (TECA5SI16), EC 2.7.8.-
   Isohexadecanoyllipoteichoic acid (n=24), linked, unsubstituted + 24 UDP-N-acetyl-alpha-D-glucosamine(2-) <-> 24 H+ + Isohexadecanoyllipoteichoic acid (n=24), linked, N-acetyl-D-glucosamine + 24 UDP  (cytosol)
   Genes: JF71_RS06250
   MetaNetX MNXR67462

42. UDP-N-acetylenolpyruvoylglucosamine reductase (UAPGR), EC 1.1.1.158
   H+ + NADPH + UDP-N-acetyl-3-O-(1-carboxyvinyl)-D-glucosamine -> NADP+ + UDP-N-acetylmuramate  (cytosol)
   Genes: JF71_RS07025
   MetaNetX MNXR55988

43. UDP-N-acetylmuramoyl-L-alanine synthetase (UAMAS), EC 6.3.2.8
   L-alanine + ATP + UDP-N-acetylmuramate -> ADP + H+ + phosphate + UDP-N-acetylmuramoyl-L-alanine  (cytosol)
   Genes: JF71_RS02775
   MetaNetX MNXR55986

44. UDP-N-acetylmuramoyl-L-alanyl-D-glutamate synthetase (UAMAGS), EC 6.3.2.9
   ATP + D-Glutamate + UDP-N-acetylmuramoyl-L-alanine -> ADP + H+ + phosphate + UDP-N-acetylmuramoyl-L-alanyl-D-glutamate  (cytosol)
   Genes: JF71_RS02760
   MetaNetX MNXR5205

45. UDP-N-acetylmuramoyl-L-alanyl-D-glutamyl-meso-2,6-diaminopimelate synthetase (UAAGDS), EC 6.3.2.13
   meso-2,6-Diaminoheptanedioate + ATP + UDP-N-acetylmuramoyl-L-alanyl-D-glutamate -> ADP + H+ + phosphate + UDP-N-acetylmuramoyl-L-alanyl-D-gamma-glutamyl-meso-2,6-diaminopimelate  (cytosol)
   Genes: JF71_RS02745
   MetaNetX MNXR5186

46. UDP-N-acetylmuramoyl-L-alanyl-D-glutamyl-meso-2,6-diaminopimeloyl-D-alanyl-D-alanine synthetase (UGMDDS), EC 6.3.2.15
   D-Alanyl-D-alanine + ATP + UDP-N-acetylmuramoyl-L-alanyl-D-gamma-glutamyl-meso-2,6-diaminopimelate -> ADP + H+ + phosphate + UDP-N-acetylmuramoyl-L-alanyl-D-glutamyl-meso-2,6-diaminopimeloyl-D-alanyl-D-alanine  (cytosol)
   MetaNetX MNXR5251

47. Undecaprenyl diphosphate synthase (UDCPDPS), EC 2.5.1.31
   Farnesyl diphosphate + 8 Isopentenyl diphosphate -> 8 Diphosphate + Undecaprenyl diphosphate  (cytosol)
   MetaNetX MNXR55990

Genes: JF71_RS06250, JF71_RS03545, JF71_RS02670, JF71_RS05315, JF71_RS02755, JF71_RS07975, JF71_RS01910, JF71_RS02150, JF71_RS01290, JF71_RS04555, JF71_RS02745, JF71_RS02770, JF71_RS02760, JF71_RS02775, JF71_RS07025, JF71_RS04130